AGORA2 Staphylococcus aureus M0415: Fatty acid oxidation
Organism: Staphylococcus aureus M0415
9 reactions and 8 genes.

reaction | equation | compartment | EC | gene rule | PMID
ACACT2r: acetyl-CoA C-acyltransferase (butanoyl-CoA) (r) | Acetyl-CoA + Butanoyl-CoA ⇌ 3-Oxohexanoyl-CoA + CoA | cytosol | 2.3.1.16 | (B963_RS08380 or B963_RS08970 or B963_RS10015) or (B963_RS08970 or B963_RS10015) | -
ACACT3r: acetyl-CoA C-acyltransferase (hexanoyl-CoA) (r) | Acetyl-CoA + Hexanoyl-CoA (n-C6:0CoA) ⇌ 3-Oxooctanoyl-CoA + CoA | cytosol | 2.3.1.16 | B963_RS08380 or B963_RS08970 or B963_RS10015 | -
ACACT4r: acetyl-CoA C-acyltransferase (octanoyl-CoA) (r) | Acetyl-CoA + Octanoyl-CoA (n-C8:0CoA) ⇌ 3-Oxodecanoyl-CoA + CoA | cytosol | 2.3.1.16 | B963_RS08970 or B963_RS08380 or B963_RS10015 | -
ACACT5r: acetyl-CoA C-acyltransferase (decanoyl-CoA) (r) | Acetyl-CoA + Decanoyl-CoA (n-C10:0CoA) ⇌ 3-Oxododecanoyl-CoA + CoA | cytosol | 2.3.1.16 | B963_RS08380 or B963_RS08970 or B963_RS10015 | -
ACACT6r: acetyl-CoA C-acyltransferase (dodecanoyl-CoA) (r) | Acetyl-CoA + Dodecanoyl-CoA (n-C12:0CoA) ⇌ 3-Oxotetradecanoyl-CoA + CoA | cytosol | 2.3.1.16 | B963_RS10015 or B963_RS08970 or B963_RS08380 | -
ACACT7r: acetyl-CoA C-acyltransferase (tetradecanoyl-CoA) (r) | Acetyl-CoA + Tetradecanoyl-CoA (n-C14:0CoA) ⇌ 3-oxopalmitoyl-CoA(4-) + CoA | cytosol | 2.3.1.16 | B963_RS10015 or B963_RS08970 or B963_RS08380 | -
ACCOAC: Acetyl Coenzyme A Carboxylase | Acetyl-CoA + ATP + Bicarbonate → ADP + H+ + Malonyl-CoA + phosphate | cytosol | 6.4.1.2 | B963_RS15440 or B963_RS15445 | -
MCOATA: Malonyl Coenzyme A-Acp Transacylase | acyl carrier protein + Malonyl-CoA ⇌ CoA + Malonyl-[acyl-carrier protein] | cytosol | 2.3.1.85 | B963_RS13585 | -
ACOATA: Acetyl Coenzyme A Acp Transacylase | acyl carrier protein + Acetyl-CoA ⇌ Acetyl-ACP + CoA | cytosol | 2.3.1.38 | B963_RS11910 and B963_RS11915 | -